One subsystem of lane121s003964_megahit (franciscozorrilla/soil_auxo), a genome-scale metabolic model of an organism or community that the file does not name: 142 reactions and 64 genes (part 2 of 2).
The model file names no subsystems; reactions are grouped by the subsystem or pathway that their identifiers have in BiGG, VMH, KEGG or MetaCyc, so a group may be only a fragment of its pathway.

82. Methanesulfonate transport via ABC system (periplasm)
   ATP [cytosol] + H2O [cytosol] + Methanesulfonate [periplasm] => ADP [cytosol] + H+ [cytosol] + Methanesulfonate [cytosol] + Phosphate [cytosol]
   Genes: k141_69_flag_0_multi_326_6397_len_235644_113 or (k141_37_flag_0_multi_311_3333_len_968611_374 and k141_69_flag_0_multi_326_6397_len_235644_114) or (k141_69_flag_0_multi_326_6397_len_235644_113 and k141_69_flag_0_multi_326_6397_len_235644_222) or (k141_37_flag_0_multi_311_3333_len_968611_374 and k141_37_flag_0_multi_311_3333_len_968611_375 and k141_69_flag_0_multi_326_6397_len_235644_222)
   MetaNetX MNXR101741

83. Nickel transport out via antiport (periplasm)
   H+ [periplasm] + Potassium [periplasm] + Nickel [cytosol] => H+ [cytosol] + Potassium [cytosol] + Nickel [periplasm]
   Genes: k141_37_flag_0_multi_311_3333_len_968611_154 or k141_59_flag_0_multi_321_9768_len_331806_254 or (k141_37_flag_0_multi_311_3333_len_968611_154 and k141_59_flag_0_multi_321_9768_len_331806_254)
   MetaNetX MNXR101957

84. Oxaloacetate transport via proton symport 2 H  periplasm
   2 H+ [periplasm] + Oxaloacetate [periplasm] => 2 H+ [cytosol] + Oxaloacetate [cytosol]
   Genes: k141_59_flag_0_multi_321_9768_len_331806_62
   MetaNetX MNXR102101

85. Ornithine transport via ABC system (periplasm), EC 3.6.3.21
   ATP [cytosol] + H2O [cytosol] + Ornithine [periplasm] => ADP [cytosol] + H+ [cytosol] + Ornithine [cytosol] + Phosphate [cytosol]
   Genes: k141_77_flag_1_multi_352_9859_len_598219_328
   Rhea 29883, 29884; MetaNetX MNXR102222

86. Orotate transport via proton symport (2 H) (periplasm)
   2 H+ [periplasm] + Orotate [periplasm] => 2 H+ [cytosol] + Orotate [cytosol]
   Genes: k141_59_flag_0_multi_321_9768_len_331806_62
   Rhea 29347, 29348; MetaNetX MNXR102229

87. Oxalate:Formate antiporter (periplasm)
   Formate [cytosol] + Oxalate [periplasm] <=> Formate [periplasm] + Oxalate [cytosol]
   Genes: k141_73_flag_0_multi_308_3876_len_1381611_1228
   MetaNetX MNXR102242

88. Phosphatidate transport via ABC system (n-C12:0, periplasm)
   ATP [cytosol] + H2O [cytosol] + 1,2-didodecanoyl-sn-glycerol 3-phosphate [cytosol] => ADP [cytosol] + H+ [cytosol] + 1,2-didodecanoyl-sn-glycerol 3-phosphate [periplasm] + Phosphate [cytosol]
   Genes: k141_37_flag_0_multi_311_3333_len_968611_433 or k141_59_flag_0_multi_321_9768_len_331806_309
   MetaNetX MNXR102304

89. Phosphatidate transport via ABC system (n-C14:0, periplasm)
   ATP [cytosol] + H2O [cytosol] + 1,2-ditetradecanoyl-sn-glycerol 3-phosphate [cytosol] => ADP [cytosol] + H+ [cytosol] + 1,2-ditetradecanoyl-sn-glycerol 3-phosphate [periplasm] + Phosphate [cytosol]
   Genes: k141_37_flag_0_multi_311_3333_len_968611_433 or k141_59_flag_0_multi_321_9768_len_331806_309
   MetaNetX MNXR102305

90. Phosphatidate transport via ABC system (n-C14:1, periplasm)
   ATP [cytosol] + H2O [cytosol] + 1,2-ditetradec-7-enoyl-sn-glycerol 3-phosphate [cytosol] => ADP [cytosol] + H+ [cytosol] + 1,2-ditetradec-7-enoyl-sn-glycerol 3-phosphate [periplasm] + Phosphate [cytosol]
   Genes: k141_37_flag_0_multi_311_3333_len_968611_433 or k141_59_flag_0_multi_321_9768_len_331806_309
   MetaNetX MNXR102306

91. Phosphatidate transport via ABC system (n-C16:0, periplasm)
   ATP [cytosol] + H2O [cytosol] + 1,2-dihexadecanoyl-sn-glycerol 3-phosphate [cytosol] => ADP [cytosol] + H+ [cytosol] + 1,2-dihexadecanoyl-sn-glycerol 3-phosphate [periplasm] + Phosphate [cytosol]
   Genes: k141_37_flag_0_multi_311_3333_len_968611_433 or k141_59_flag_0_multi_321_9768_len_331806_309
   MetaNetX MNXR102307

92. Phosphatidate transport via ABC system (n-C16:1, periplasm)
   ATP [cytosol] + H2O [cytosol] + 1,2-dihexadec-9-enoyl-sn-glycerol 3-phosphate [cytosol] => ADP [cytosol] + H+ [cytosol] + 1,2-dihexadec-9-enoyl-sn-glycerol 3-phosphate [periplasm] + Phosphate [cytosol]
   Genes: k141_37_flag_0_multi_311_3333_len_968611_433 or k141_59_flag_0_multi_321_9768_len_331806_309
   MetaNetX MNXR102308

93. Phosphatidate transport via ABC system (n-C18:0, periplasm)
   ATP [cytosol] + H2O [cytosol] + 1,2-dioctadecanoyl-sn-glycerol 3-phosphate [cytosol] => ADP [cytosol] + H+ [cytosol] + 1,2-dioctadecanoyl-sn-glycerol 3-phosphate [periplasm] + Phosphate [cytosol]
   Genes: k141_37_flag_0_multi_311_3333_len_968611_433 or k141_59_flag_0_multi_321_9768_len_331806_309
   MetaNetX MNXR102309

94. Phosphatidate transport via ABC system (n-C18:1, periplasm)
   ATP [cytosol] + H2O [cytosol] + 1,2-dioctadec-11-enoyl-sn-glycerol 3-phosphate [cytosol] => ADP [cytosol] + H+ [cytosol] + 1,2-dioctadec-11-enoyl-sn-glycerol 3-phosphate [periplasm] + Phosphate [cytosol]
   Genes: k141_37_flag_0_multi_311_3333_len_968611_433 or k141_59_flag_0_multi_321_9768_len_331806_309
   MetaNetX MNXR102310

95. Phosphatidylethanolamine transport via ABC system (n-C12:0, periplasm)
   ATP [cytosol] + H2O [cytosol] + Phosphatidylethanolamine (didodecanoyl, n-C12:0) [cytosol] => ADP [cytosol] + H+ [cytosol] + Phosphatidylethanolamine (didodecanoyl, n-C12:0) [periplasm] + Phosphate [cytosol]
   Genes: k141_37_flag_0_multi_311_3333_len_968611_433 or k141_59_flag_0_multi_321_9768_len_331806_309
   MetaNetX MNXR102441

96. Phosphatidylethanolamine transport via ABC system (n-C14:1, periplasm)
   ATP [cytosol] + H2O [cytosol] + Phosphatidylethanolamine (ditetradec-7-enoyl, n-C14:1) [cytosol] => ADP [cytosol] + H+ [cytosol] + Phosphatidylethanolamine (ditetradec-7-enoyl, n-C14:1) [periplasm] + Phosphate [cytosol]
   Genes: k141_37_flag_0_multi_311_3333_len_968611_433 or k141_59_flag_0_multi_321_9768_len_331806_309
   MetaNetX MNXR102443

97. Phosphatidylethanolamine transport via ABC system (n-C16:1, periplasm)
   ATP [cytosol] + H2O [cytosol] + Phosphatidylethanolamine (dihexadec-9enoyl, n-C16:1) [cytosol] => ADP [cytosol] + H+ [cytosol] + Phosphatidylethanolamine (dihexadec-9enoyl, n-C16:1) [periplasm] + Phosphate [cytosol]
   Genes: k141_37_flag_0_multi_311_3333_len_968611_433 or k141_59_flag_0_multi_321_9768_len_331806_309
   MetaNetX MNXR102445

98. Phosphatidylglycerol transport via ABC system (n-C12:0, periplasm)
   ATP [cytosol] + H2O [cytosol] + Phosphatidylglycerol (didodecanoyl, n-C12:0) [cytosol] => ADP [cytosol] + H+ [cytosol] + Phosphatidylglycerol (didodecanoyl, n-C12:0) [periplasm] + Phosphate [cytosol]
   Genes: k141_37_flag_0_multi_311_3333_len_968611_433 or k141_59_flag_0_multi_321_9768_len_331806_309
   MetaNetX MNXR102516

99. Phosphatidylglycerol transport via ABC system (n-C14:0, periplasm)
   ATP [cytosol] + H2O [cytosol] + Phosphatidylglycerol (ditetradecanoyl, n-C14:0) [cytosol] => ADP [cytosol] + H+ [cytosol] + Phosphatidylglycerol (ditetradecanoyl, n-C14:0) [periplasm] + Phosphate [cytosol]
   Genes: k141_37_flag_0_multi_311_3333_len_968611_433 or k141_59_flag_0_multi_321_9768_len_331806_309
   MetaNetX MNXR102517

100. Phosphatidylglycerol transport via ABC system (n-C14:1, periplasm)
   ATP [cytosol] + H2O [cytosol] + Phosphatidylglycerol (ditetradec-7-enoyl, n-C14:1) [cytosol] => ADP [cytosol] + H+ [cytosol] + Phosphatidylglycerol (ditetradec-7-enoyl, n-C14:1) [periplasm] + Phosphate [cytosol]
   Genes: k141_37_flag_0_multi_311_3333_len_968611_433 or k141_59_flag_0_multi_321_9768_len_331806_309
   MetaNetX MNXR102518

101. Phosphatidylglycerol transport via ABC system (n-C16:0, periplasm)
   ATP [cytosol] + H2O [cytosol] + Phosphatidylglycerol (dihexadecanoyl, n-C16:0) [cytosol] => ADP [cytosol] + H+ [cytosol] + Phosphatidylglycerol (dihexadecanoyl, n-C16:0) [periplasm] + Phosphate [cytosol]
   Genes: k141_37_flag_0_multi_311_3333_len_968611_433 or k141_59_flag_0_multi_321_9768_len_331806_309
   MetaNetX MNXR102519

102. Phosphatidylglycerol transport via ABC system (n-C16:1, periplasm)
   ATP [cytosol] + H2O [cytosol] + Phosphatidylglycerol (dihexadec-9-enoyl, n-C16:1) [cytosol] => ADP [cytosol] + H+ [cytosol] + Phosphatidylglycerol (dihexadec-9-enoyl, n-C16:1) [periplasm] + Phosphate [cytosol]
   Genes: k141_37_flag_0_multi_311_3333_len_968611_433 or k141_59_flag_0_multi_321_9768_len_331806_309
   MetaNetX MNXR102520

103. Phosphatidylglycerol transport via ABC system (n-C18:0, periplasm)
   ATP [cytosol] + H2O [cytosol] + Phosphatidylglycerol (dioctadecanoyl, n-C18:0) [cytosol] => ADP [cytosol] + H+ [cytosol] + Phosphatidylglycerol (dioctadecanoyl, n-C18:0) [periplasm] + Phosphate [cytosol]
   Genes: k141_37_flag_0_multi_311_3333_len_968611_433 or k141_59_flag_0_multi_321_9768_len_331806_309
   MetaNetX MNXR102521

104. Phosphatidylglycerol transport via ABC system (n-C18:1, periplasm)
   ATP [cytosol] + H2O [cytosol] + Phosphatidylglycerol (dioctadec-11-enoyl, n-C18:1) [cytosol] => ADP [cytosol] + H+ [cytosol] + Phosphatidylglycerol (dioctadec-11-enoyl, n-C18:1) [periplasm] + Phosphate [cytosol]
   Genes: k141_37_flag_0_multi_311_3333_len_968611_433 or k141_59_flag_0_multi_321_9768_len_331806_309
   MetaNetX MNXR102524

105. Phosphatidylglycerophosphate transport via ABC system (n-C12:0, periplasm)
   ATP [cytosol] + H2O [cytosol] + Phosphatidylglycerophosphate (didodecanoyl, n-C12:0) [cytosol] => ADP [cytosol] + H+ [cytosol] + Phosphatidylglycerophosphate (didodecanoyl, n-C12:0) [periplasm] + Phosphate [cytosol]
   Genes: k141_37_flag_0_multi_311_3333_len_968611_433 or k141_59_flag_0_multi_321_9768_len_331806_309
   MetaNetX MNXR102550

106. Phosphatidylglycerophosphate transport via ABC system (n-C14:0, periplasm)
   ATP [cytosol] + H2O [cytosol] + Phosphatidylglycerophosphate (ditetradecanoyl, n-C14:0) [cytosol] => ADP [cytosol] + H+ [cytosol] + Phosphatidylglycerophosphate (ditetradecanoyl, n-C14:0) [periplasm] + Phosphate [cytosol]
   Genes: k141_37_flag_0_multi_311_3333_len_968611_433 or k141_59_flag_0_multi_321_9768_len_331806_309
   MetaNetX MNXR102551

107. Phosphatidylglycerophosphate transport via ABC system (n-C14:1, periplasm)
   ATP [cytosol] + H2O [cytosol] + Phosphatidylglycerophosphate (ditetradec-7-enoyl, n-C14:1) [cytosol] => ADP [cytosol] + H+ [cytosol] + Phosphatidylglycerophosphate (ditetradec-7-enoyl, n-C14:1) [periplasm] + Phosphate [cytosol]
   Genes: k141_37_flag_0_multi_311_3333_len_968611_433 or k141_59_flag_0_multi_321_9768_len_331806_309
   MetaNetX MNXR102552

108. Phosphatidylglycerophosphate transport via ABC system (n-C16:0, periplasm)
   ATP [cytosol] + H2O [cytosol] + Phosphatidylglycerophosphate (dihexadecanoyl, n-C16:0) [cytosol] => ADP [cytosol] + H+ [cytosol] + Phosphatidylglycerophosphate (dihexadecanoyl, n-C16:0) [periplasm] + Phosphate [cytosol]
   Genes: k141_37_flag_0_multi_311_3333_len_968611_433 or k141_59_flag_0_multi_321_9768_len_331806_309
   MetaNetX MNXR102553

109. Phosphatidylglycerophosphate transport via ABC system (n-C16:1, periplasm)
   ATP [cytosol] + H2O [cytosol] + Phosphatidylglycerophosphate (dihexadec-9-enoyl, n-C16:1) [cytosol] => ADP [cytosol] + H+ [cytosol] + Phosphatidylglycerophosphate (dihexadec-9-enoyl, n-C16:1) [periplasm] + Phosphate [cytosol]
   Genes: k141_37_flag_0_multi_311_3333_len_968611_433 or k141_59_flag_0_multi_321_9768_len_331806_309
   MetaNetX MNXR102554

110. Phosphatidylglycerophosphate transport via ABC system (n-C18:0, periplasm)
   ATP [cytosol] + H2O [cytosol] + Phosphatidylglycerophosphate (dioctadecanoyl, n-C18:0) [cytosol] => ADP [cytosol] + H+ [cytosol] + Phosphatidylglycerophosphate (dioctadecanoyl, n-C18:0) [periplasm] + Phosphate [cytosol]
   Genes: k141_37_flag_0_multi_311_3333_len_968611_433 or k141_59_flag_0_multi_321_9768_len_331806_309
   MetaNetX MNXR102555

111. Phosphatidylglycerophosphate transport via ABC system (n-C18:1, periplasm)
   ATP [cytosol] + H2O [cytosol] + Phosphatidylglycerophosphate (dioctadec-11-enoyl, n-C18:1) [cytosol] => ADP [cytosol] + H+ [cytosol] + Phosphatidylglycerophosphate (dioctadec-11-enoyl, n-C18:1) [periplasm] + Phosphate [cytosol]
   Genes: k141_37_flag_0_multi_311_3333_len_968611_433 or k141_59_flag_0_multi_321_9768_len_331806_309
   MetaNetX MNXR102558

112. L-phenylalanine reversible transport via proton symport (periplasm)
   H+ [periplasm] + L-Phenylalanine [periplasm] => H+ [cytosol] + L-Phenylalanine [cytosol]
   Genes: k141_37_flag_0_multi_311_3333_len_968611_397 or k141_73_flag_0_multi_308_3876_len_1381611_933
   Rhea 28923, 28924; MetaNetX MNXR102635

113. Na+/Propionate symporter (periplasm)
   Sodium [periplasm] + Propionate (n-C3:0) [periplasm] => Sodium [cytosol] + Propionate (n-C3:0) [cytosol]
   MetaNetX MNXR103093

114. Propanol transport in via proton symport (periplasm)
   H+ [periplasm] + 1-Propanol [periplasm] => H+ [cytosol] + 1-Propanol [cytosol]
   MetaNetX MNXR103124

115. L-Prolinylglycine (Pro-Gly) transport via ABC system (periplasm)
   ATP [cytosol] + H2O [cytosol] + L-Prolinylglycine [periplasm] => ADP [cytosol] + H+ [cytosol] + Phosphate [cytosol] + L-Prolinylglycine [cytosol]
   Genes: (k141_77_flag_1_multi_352_9859_len_598219_223 and k141_77_flag_1_multi_352_9859_len_598219_225 and k141_77_flag_1_multi_352_9859_len_598219_226) or (k141_77_flag_1_multi_352_9859_len_598219_223 and k141_77_flag_1_multi_352_9859_len_598219_225 and k141_77_flag_1_multi_352_9859_len_598219_226 and k141_77_flag_1_multi_352_9859_len_598219_227)
   MetaNetX MNXR103190

116. Putrescine transport via ABC system (periplasm), EC 3.6.3.31
   ATP [cytosol] + H2O [cytosol] + Putrescine [periplasm] => ADP [cytosol] + H+ [cytosol] + Phosphate [cytosol] + Putrescine [cytosol]
   Genes: k141_37_flag_0_multi_311_3333_len_968611_485 or k141_73_flag_0_multi_308_3876_len_1381611_227
   Rhea 29995, 29996; MetaNetX MNXR103338

117. Pyruvate transport via sodium symport
   Sodium [periplasm] + Pyruvate [periplasm] => Sodium [cytosol] + Pyruvate [cytosol]
   MetaNetX MNXR103387

118. D-ribose transport via ABC system (periplasm), EC 3.6.3.17
   ATP [cytosol] + H2O [cytosol] + D-Ribose [periplasm] => ADP [cytosol] + H+ [cytosol] + Phosphate [cytosol] + D-Ribose [cytosol]
   Genes: k141_37_flag_0_multi_311_3333_len_968611_764 or k141_59_flag_0_multi_321_9768_len_331806_25 or (k141_37_flag_0_multi_311_3333_len_968611_944 and k141_37_flag_0_multi_311_3333_len_968611_945 and k141_59_flag_0_multi_321_9768_len_331806_25) or (k141_37_flag_0_multi_311_3333_len_968611_944 and k141_59_flag_0_multi_321_9768_len_331806_25 and k141_73_flag_0_multi_308_3876_len_1381611_1328)
   Rhea 29903, 29904; MetaNetX MNXR104034

119. Sulfite transport via ABC system (periplasm)
   ATP [cytosol] + H2O [cytosol] + Sulfite [periplasm] => ADP [cytosol] + H+ [cytosol] + Phosphate [cytosol] + Sulfite [cytosol]
   Genes: k141_37_flag_0_multi_311_3333_len_968611_401 and k141_37_flag_0_multi_311_3333_len_968611_402 and k141_37_flag_0_multi_311_3333_len_968611_403 and k141_37_flag_0_multi_311_3333_len_968611_404
   MetaNetX MNXR104458

120. Succinate transport via diffusion in (periplasm)
   Succinate [periplasm] <=> Succinate [cytosol]

121. Succinate transport via proton symport (2 H) (periplasm)
   2 H+ [periplasm] + Succinate [periplasm] => 2 H+ [cytosol] + Succinate [cytosol]
   Genes: k141_59_flag_0_multi_321_9768_len_331806_62
   Rhea 29303, 29304; MetaNetX MNXR104620

122. Sulfoacetate transport via ABC system (periplasm)
   ATP [cytosol] + H2O [cytosol] + Sulfoacetate [periplasm] => ADP [cytosol] + H+ [cytosol] + Phosphate [cytosol] + Sulfoacetate [cytosol]
   Genes: k141_69_flag_0_multi_326_6397_len_235644_113 or (k141_37_flag_0_multi_311_3333_len_968611_374 and k141_69_flag_0_multi_326_6397_len_235644_114) or (k141_69_flag_0_multi_326_6397_len_235644_113 and k141_69_flag_0_multi_326_6397_len_235644_222) or (k141_37_flag_0_multi_311_3333_len_968611_374 and k141_37_flag_0_multi_311_3333_len_968611_375 and k141_69_flag_0_multi_326_6397_len_235644_222)
   MetaNetX MNXR104645

123. Taurine transport via ABC system (periplasm), EC 3.6.3.36
   ATP [cytosol] + H2O [cytosol] + Taurine [periplasm] => ADP [cytosol] + H+ [cytosol] + Phosphate [cytosol] + Taurine [cytosol]
   Genes: k141_69_flag_0_multi_326_6397_len_235644_222 or (k141_37_flag_0_multi_311_3333_len_968611_374 and k141_69_flag_0_multi_326_6397_len_235644_114) or (k141_69_flag_0_multi_326_6397_len_235644_113 and k141_69_flag_0_multi_326_6397_len_235644_222) or (k141_37_flag_0_multi_311_3333_len_968611_374 and k141_37_flag_0_multi_311_3333_len_968611_375 and k141_69_flag_0_multi_326_6397_len_235644_222)
   Rhea 14613, 14614; MetaNetX MNXR104732

124. Thiocyanate transport via diffusion  periplasm to periplasm
   Thiocyanate [periplasm] <=> Thiocyanate [cytosol]
   Genes: none (spontaneous)

125. L-tryptophan reversible transport via proton symport (periplasm)
   H+ [periplasm] + L-Tryptophan [periplasm] => H+ [cytosol] + L-Tryptophan [cytosol]
   Genes: k141_73_flag_0_multi_308_3876_len_1381611_933
   Rhea 28879, 28880; MetaNetX MNXR104950

126. L-tyrosine reversible transport via proton symport (periplasm)
   H+ [periplasm] + L-Tyrosine [periplasm] => H+ [cytosol] + L-Tyrosine [cytosol]
   Genes: k141_37_flag_0_multi_311_3333_len_968611_397 or k141_73_flag_0_multi_308_3876_len_1381611_933
   Rhea 28875, 28876; MetaNetX MNXR105003

127. L-valine transport via ABC system (periplasm)
   ATP [cytosol] + H2O [cytosol] + L-Valine [periplasm] => ADP [cytosol] + H+ [cytosol] + Phosphate [cytosol] + L-Valine [cytosol]
   Genes: k141_77_flag_1_multi_352_9859_len_598219_328 or (k141_73_flag_0_multi_308_3876_len_1381611_500 and k141_73_flag_0_multi_308_3876_len_1381611_501) or (k141_73_flag_0_multi_308_3876_len_1381611_501 and k141_77_flag_1_multi_352_9859_len_598219_328)
   Rhea 29803, 29804; MetaNetX MNXR105187

128. D-xylose transport via ABC system (periplasm)
   ATP [cytosol] + H2O [cytosol] + D-Xylose [periplasm] => ADP [cytosol] + H+ [cytosol] + Phosphate [cytosol] + D-Xylose [cytosol]
   Genes: k141_44_flag_0_multi_320_9156_len_91205_2 and k141_44_flag_0_multi_320_9156_len_91205_3 and k141_44_flag_0_multi_320_9156_len_91205_4
   Rhea 29899, 29900; MetaNetX MNXR105268

129. D-xylose transport in via proton symport (periplasm)
   H+ [periplasm] + D-Xylose [periplasm] => H+ [cytosol] + D-Xylose [cytosol]
   Genes: k141_37_flag_0_multi_311_3333_len_968611_369
   Rhea 28959, 28960; MetaNetX MNXR105271

130. Zinc transport out via antiport (periplasm)
   H+ [periplasm] + Potassium [periplasm] + Zinc [cytosol] => H+ [cytosol] + Potassium [cytosol] + Zinc [periplasm]
   Genes: k141_37_flag_0_multi_311_3333_len_968611_154 or k141_59_flag_0_multi_321_9768_len_331806_254 or (k141_37_flag_0_multi_311_3333_len_968611_154 and k141_59_flag_0_multi_321_9768_len_331806_254)
   MetaNetX MNXR105279

131. Iron (II) transport via ABC system (GTP) (periplasm)
   Fe2+ [periplasm] + GTP [cytosol] + H2O [cytosol] => Fe2+ [cytosol] + GDP [cytosol] + H+ [cytosol] + Phosphate [cytosol]
   Genes: k141_73_flag_0_multi_308_3876_len_1381611_465
   MetaNetX MNXR99502

132. Iron(II) transport out via antiport (periplasm)
   Fe2+ [cytosol] + H+ [periplasm] + Potassium [periplasm] => Fe2+ [periplasm] + H+ [cytosol] + Potassium [cytosol]
   Genes: k141_37_flag_0_multi_311_3333_len_968611_154 or k141_59_flag_0_multi_321_9768_len_331806_254 or (k141_37_flag_0_multi_311_3333_len_968611_154 and k141_59_flag_0_multi_321_9768_len_331806_254)
   MetaNetX MNXR99507

133. Glycine transport in via proton symport (periplasm)
   Glycine [periplasm] + H+ [periplasm] => Glycine [cytosol] + H+ [cytosol]
   Genes: k141_59_flag_0_multi_321_9768_len_331806_183 or k141_59_flag_0_multi_321_9768_len_331806_184
   Rhea 28899, 28900; MetaNetX MNXR100368

134. Glycine transport via facillitated diffusion
   Glycine [cytosol] <=> Glycine [periplasm]

135. Glutathione export via ABC system (cytoplasm to periplasm)
   ATP [cytosol] + Reduced glutathione [cytosol] + H2O [cytosol] => ADP [cytosol] + Reduced glutathione [periplasm] + H+ [cytosol] + Phosphate [cytosol]
   Genes: k141_37_flag_0_multi_311_3333_len_968611_184 or k141_37_flag_0_multi_311_3333_len_968611_485
   Rhea 29787, 29788; MetaNetX MNXR100447

136. Reduced glutathione via ABC system (periplasm)
   ATP [cytosol] + Reduced glutathione [periplasm] + H2O [cytosol] => ADP [cytosol] + Reduced glutathione [cytosol] + H+ [cytosol] + Phosphate [cytosol]
   Genes: k141_37_flag_0_multi_311_3333_len_968611_439 and k141_37_flag_0_multi_311_3333_len_968611_440 and k141_77_flag_1_multi_352_9859_len_598219_227
   Rhea 29787, 29788; MetaNetX MNXR100448

137. Malate transport via proton symport (2 H) (periplasm)
   2 H+ [periplasm] + L-Malate [periplasm] => 2 H+ [cytosol] + L-Malate [cytosol]
   Genes: k141_59_flag_0_multi_321_9768_len_331806_62
   Rhea 29339, 29340; MetaNetX MNXR101370

138. L-malate transport out via proton antiport (periplasm)
   H+ [periplasm] + L-Malate [cytosol] => H+ [cytosol] + L-Malate [periplasm]
   MetaNetX MNXR101373

139. Spermidine transport via ABC system (periplasm), EC 3.6.3.31
   ATP [cytosol] + H2O [cytosol] + Spermidine [periplasm] => ADP [cytosol] + H+ [cytosol] + Phosphate [cytosol] + Spermidine [cytosol]
   Genes: k141_73_flag_0_multi_308_3876_len_1381611_227
   Rhea 29999, 30000; MetaNetX MNXR104494

140. Spermidine transport out via proton antiport (periplasm)
   H+ [periplasm] + Spermidine [cytosol] => H+ [cytosol] + Spermidine [periplasm]
   Genes: k141_77_flag_1_multi_352_9859_len_598219_408
   Rhea 28735, 28736; MetaNetX MNXR104497

141. L-threonine transport via ABC system (periplasm)
   ATP [cytosol] + H2O [cytosol] + L-Threonine [periplasm] => ADP [cytosol] + H+ [cytosol] + Phosphate [cytosol] + L-Threonine [cytosol]
   Genes: k141_77_flag_1_multi_352_9859_len_598219_328 or (k141_73_flag_0_multi_308_3876_len_1381611_500 and k141_73_flag_0_multi_308_3876_len_1381611_501)
   MetaNetX MNXR104849

142. L-threonine efflux transport via proton antiport (periplasm)
   H+ [periplasm] + L-Threonine [cytosol] => H+ [cytosol] + L-Threonine [periplasm]
   Genes: k141_73_flag_0_multi_308_3876_len_1381611_237
   Rhea 28995, 28996; MetaNetX MNXR104851

Subsystem: Transport, Inner Membrane